Path2Models BMID000000141519: Glutathione metabolism
Organism: Escherichia coli O103:H2 (strain 12009 / EHEC)
20 reactions and 28 genes.
The model assigns no subsystems; reactions are grouped by the KEGG pathway of their KEGG reaction, so a group may be only a fragment of its pathway. Arrows are two-way because the pipeline did not curate directions.

1. D-glucose-6-phosphate:NADP+ 1-oxidoreductase, EC 1.1.1.49
   H(+) + 6-O-phosphono-D-glucono-1,5-lactone + NADPH <-> NADP(+) + beta-D-glucose 6-phosphate(2-)  (intracellular)
   Genes: ECO103_2042 or MetaCyc_GJA9_2097_MONOMER
   KEGG R00835, R02736

2. 6-phospho-D-gluconate:NADP+ 2-oxidoreductase (decarboxylating), EC 1.1.1.-, 1.1.1.44
   CO(2) + D-ribulose 5-phosphate(2-) + NADPH <-> 6-phosphonatooxy-D-gluconate + NADP(+)  (intracellular)
   Genes: ECO103_2508 or MetaCyc_GJA9_2589_MONOMER
   KEGG R01528

3. Isocitrate:NADP+ oxidoreductase (decarboxylating), EC 1.1.1.42
   CO(2) + 2-oxoglutarate + NADPH <-> NADP(+) + isocitrate(3-)  (intracellular)
   Genes: ECO103_1260
   KEGG R00267

4. glutathione:NADP+ oxidoreductase, EC 1.6.4.2, 1.8.1.7
   H(+) + glutathione disulfide(2-) + NADPH <-> NADP(+) + 2 glutathione  (intracellular)
   Genes: ECO103_4226 or MetaCyc_GJA9_4372_MONOMER
   KEGG R00115

5. glutathione:hydrogen-peroxide oxidoreductase, EC 1.11.1.9
   hydrogen peroxide + 2 glutathione <-> glutathione disulfide(2-) + 2 H2O  (intracellular)
   Genes: ECO103_1854 or MetaCyc_GJA9_1905_MONOMER
   KEGG R00274

6. glutathione:lipid-hydroperoxide oxidoreductase, EC 1.11.1.12
   lipid + glutathione disulfide(2-) + 2 H2O <-> alkyl hydroperoxide + 2 glutathione  (intracellular)
   Genes: MetaCyc_GJA9_1905_MONOMER
   KEGG R03167

7. gamma-L-glutamyl-L-cysteine:glycine ligase (ADP-forming), EC 6.3.2.3
   H(+) + glutathione + ADP + phosphate <-> glycine + ATP + L-gamma-glutamyl-L-cysteinate(1-)  (intracellular)
   Genes: ECO103_3527 or MetaCyc_GJA9_3653_MONOMER
   KEGG R00497

8. L-glutamate:L-cysteine gamma-ligase (ADP-forming), EC 6.3.2.2
   H(+) + L-gamma-glutamyl-L-cysteinate(1-) + ADP + phosphate <-> ATP + L-cysteine zwitterion + L-glutamate  (intracellular)
   Genes: ECO103_3228 or MetaCyc_GJA9_3337_MONOMER
   KEGG R00894

9. L-cysteinylglycine dipeptidase, EC 3.4.11.1, 3.4.11.2, 3.4.11.23, 3.4.13.-, 3.4.13.18, 3.4.13.3
   H2O + L-cysteinylglycine <-> glycine + L-cysteine zwitterion  (intracellular)
   Genes: ECO103_0977 or ECO103_5056 or ECO103_3040 or ECO103_0252
   KEGG R00899

10. R04951, EC 3.4.11.1, 3.4.11.2, 3.4.11.23, 3.4.13.-
   H2O + R-S-Cysteinylglycine <-> S-alkyl-L-cysteine + glycine  (intracellular)
   Genes: ECO103_0977 or ECO103_5056 or ECO103_3040 or ECO103_0252
   KEGG R04951

11. (5-Glutamyl)-peptide:amino-acid 5-glutamyltransferase, EC 2.3.2.2
   H2O + R-S-Glutathione <-> H(+) + R-S-Cysteinylglycine + L-glutamate  (intracellular)
   Genes: ECO103_4167
   KEGG R03916

12. glutathione gamma-glutamylaminopeptidase, EC 2.3.2.2, 3.4.11.4, 3.4.19.13
   H2O + glutathione <-> L-cysteinylglycine + L-glutamate  (intracellular)
   Genes: ECO103_4167
   KEGG R00494

13. glutathione:L-amino-acid 5-glutamyltransferase, EC 2.3.2.2
   H(+) + an L-amino acid + glutathione <-> 5-L-glutamyl amino acid + L-cysteinylglycine  (intracellular)
   Genes: ECO103_4167
   KEGG R01262

14. RX:glutathione R-transferase, EC 2.5.1.18
   hexyl group + R-S-Glutathione <-> glutathione + RX  (intracellular)
   Genes: ECO103_1776 or ECO103_2766
   KEGG R03522

15. gamma-L-glutamyl-L-cysteinyl-glycine:spermidine ligase (ADP-forming), EC 6.3.1.8, 6.3.1.9
   H(+) + glutathionylspermidinium(2+) + ADP + phosphate <-> spermidine(3+) + ATP + glutathione  (intracellular)
   Genes: ECO103_3672 or MetaCyc_GJA9_3800_MONOMER or MetaCyc_GJA9_3815_MONOMER
   KEGG R01917

16. gamma-L-glutamyl-L-cysteinyl-glycine:spermidine amidase, EC 3.5.1.-, 3.5.1.78
   spermidine(3+) + glutathione <-> glutathionylspermidinium(2+) + H2O  (intracellular)
   Genes: ECO103_3672
   KEGG R01918

17. S-adenosylmethioninamine:putrescine 3-aminopropyltransferase, EC 2.5.1.16
   H(+) + spermidine(3+) + 5'-S-methyl-5'-thioadenosine <-> putrescine + S-adenosylmethioninaminium  (intracellular)
   Genes: ECO103_0121 or MetaCyc_GJA9_122_MONOMER
   KEGG R01920

18. S-adenosylmethioninamine:spermidine 3-aminopropyltransferase, EC 2.5.1.16, 2.5.1.22
   H(+) + 5'-S-methyl-5'-thioadenosine + spermine(4+) <-> spermidine(3+) + S-adenosylmethioninaminium  (intracellular)
   Genes: ECO103_0121
   KEGG R02869

19. S-adenosylmethioninamine:cadaverine 3-aminopropyltransferase, EC 2.5.1.16
   H(+) + 5'-S-methyl-5'-thioadenosine + aminopropylcadaverine <-> S-adenosylmethioninaminium + cadaverine  (intracellular)
   Genes: ECO103_0121
   KEGG R08359

20. L-ornithine carboxy-lyase (putrescine-forming), EC 4.1.1.17
   H(+) + L-ornithinium(1+) <-> putrescine + CO(2)  (intracellular)
   Genes: ECO103_0687 or ECO103_3548 or MetaCyc_GJA9_708_MONOMER
   KEGG R00670

Genes: ECO103_2508, MetaCyc_GJA9_2589_MONOMER, ECO103_2042, MetaCyc_GJA9_2097_MONOMER, ECO103_0121, MetaCyc_GJA9_122_MONOMER, ECO103_0687, ECO103_3548, MetaCyc_GJA9_708_MONOMER, ECO103_0977, ECO103_5056, ECO103_3040, ECO103_0252, ECO103_4167, ECO103_1854, MetaCyc_GJA9_1905_MONOMER, ECO103_1260, ECO103_3527, MetaCyc_GJA9_3653_MONOMER, ECO103_3228, MetaCyc_GJA9_3337_MONOMER, ECO103_1776, ECO103_2766, ECO103_3672, MetaCyc_GJA9_3800_MONOMER, MetaCyc_GJA9_3815_MONOMER, ECO103_4226, MetaCyc_GJA9_4372_MONOMER